Pathway: Biosynthesis of nucleotide sugars - Candidatus Portiera aleyrodidarum MED (Bemisia tabaci)
KEGG pathway paly01250
Organism: Candidatus Portiera aleyrodidarum MED (Bemisia tabaci) (Prokaryotes > Bacteria > other Gammaproteobacteria > Portiera)
Projected from a reference pathway through KEGG orthologs, so not all of it need apply to this organism.
Class: Pathway map

Reactions
alpha-D-Glucose => alpha-D-Glucose 6-phosphate. ATP + alpha-D-Glucose <=> ADP + alpha-D-Glucose 6-phosphate (R01786, EC 2.7.1.2). Catalysed by glucokinase: O3E_01235.
